Organism: Homo sapiens
Category: Metabolic

## Summary
A triglyceride (TG, triacylglycerol, TAG, or triacylglyceride) is an ester derived from glycerol and three fatty acids. Triglycerides are the main constituents of body fat in humans and other animals, as well as vegetable fat. They are also present in the blood to enable the bidirectional transference of adipose fat and blood glucose from the liver, and are a major component of human skin oils. (Wikipedia) De novo biosynthesis of triglycerides is also known as the phosphatidic acid pathway, and it is mainly associated with the liver and adipose tissue. All membrane-localized enzymes are coloured dark green in the image. First, dihydroxyacetone phosphate (or glycerone phosphate) from glycolysis is used by the cytosolic enzyme glycerol-3-phosphate dehydrogenase [NAD(+)] to synthesize sn-glycerol 3-phosphate. Second, the mitochondrial outer membrane enzyme glycerol-3-phosphate acyltransferase esterifies an acyl-group to the sn-1 position of sn-glycerol 3-phosphate to form 1-acyl-sn-glycerol 3-phosphate (lysophosphatidic acid or LPA). The next three steps are localized to the endoplasmic reticulum membrane. The enzyme 1-acyl-sn-glycerol-3-phosphate acyltransferase converts LPA into phosphatidic acid (1,2-diacyl-sn-glycerol 3-phosphate) by esterifying an acyl-group to the sn-2 position of the glycerol backbone. Next, magnesium-dependent phosphatidate phosphatase catalyzes the conversion of phosphatidic acid into diacylglycerol. Last, the enzyme diacylglycerol O-acyltransferase synthesizes triacylglycerol from diacylglycerol and a fatty acyl-CoA.

## Proteins
Glycerol-3-phosphate acyltransferase 1, mitochondrial (GPAM, Q9HCL2); Glycerol-3-phosphate dehydrogenase [NAD(+)], cytoplasmic (GPD1, P21695); 1-acyl-sn-glycerol-3-phosphate acyltransferase alpha (AGPAT1, Q99943); Diacylglycerol O-acyltransferase 1 (DGAT1, O75907); Phosphatidate phosphatase LPIN1 (LPIN1, Q14693)

## Metabolites
Coenzyme A; DG(22:1(13Z)/22:5(4Z,7Z,10Z,13Z,16Z)/0:0); Dihydroxyacetone phosphate; Eicosatetraenoyl-CoA; Erucoyl-CoA; Glycerol 3-phosphate; Hydrogen Ion; LPA(22:1(13Z)/0:0); NAD; NADH; Osbondoyl-CoA; PA(22:1(13Z)/22:5(4Z,7Z,10Z,13Z,16Z)); Phosphate; TG(22:1(13Z)/22:5(4Z,7Z,10Z,13Z,16Z)/20:4(8Z,11Z,14Z,17Z)); Water

## Reactions and transport
1. NADH + Dihydroxyacetone phosphate + Hydrogen Ion => NAD + Glycerol 3-phosphate; catalyst: Glycerol-3-phosphate dehydrogenase [NAD(+)], cytoplasmic (GPD1)
2. Glycerol 3-phosphate + Erucoyl-CoA => Coenzyme A + LPA(22:1(13Z)/0:0); catalyst: Glycerol-3-phosphate acyltransferase 1, mitochondrial (GPAM)
3. LPA(22:1(13Z)/0:0) + Osbondoyl-CoA => Coenzyme A + PA(22:1(13Z)/22:5(4Z,7Z,10Z,13Z,16Z)); catalyst: 1-acyl-sn-glycerol-3-phosphate acyltransferase alpha (AGPAT1)
4. Water + PA(22:1(13Z)/22:5(4Z,7Z,10Z,13Z,16Z)) => DG(22:1(13Z)/22:5(4Z,7Z,10Z,13Z,16Z)/0:0) + Phosphate; catalyst: Phosphatidate phosphatase LPIN1 (LPIN1)
5. DG(22:1(13Z)/22:5(4Z,7Z,10Z,13Z,16Z)/0:0) + Eicosatetraenoyl-CoA => Coenzyme A + TG(22:1(13Z)/22:5(4Z,7Z,10Z,13Z,16Z)/20:4(8Z,11Z,14Z,17Z)); catalyst: Diacylglycerol O-acyltransferase 1 (DGAT1)

## Linked pathways
Glycolysis via Dihydroxyacetone phosphate

## References
PMID 18238778, PMID 21873652, PMID 16214399, PMID 8944226, PMID 24549054, PMID 7772607, PMID 14702039, PMID 17974005

Pathway: De Novo Triacylglycerol Biosynthesis TG(22:1(13Z)/22:5(4Z,7Z,10Z,13Z,16Z)/20:4(8Z,11Z,14Z,17Z)) (SMP0023689, PW024564)